One subsystem of Path2Models BMID000000141445, a genome-scale metabolic model of Rhodobacter sphaeroides (strain ATCC 17029 / ATH 2.4.9): 6 reactions and 2 genes.
The model assigns no subsystems; reactions are grouped by the KEGG pathway of their KEGG reaction, so a group may be only a fragment of its pathway. Arrows are two-way because the pipeline did not curate directions.

reaction | equation | compartment | EC | gene rule | PMID
beta-D-Glucosyl-2-coumarinate glucohydrolase | H2O + cis-beta-D-glucosyl-2-hydroxycinnamate <-> cis-2-coumarate + D-glucopyranose | intracellular | 3.2.1.21 | Rsph17029_1520 | -
R04999 | H2O + coumarin <-> H(+) + cis-2-coumarate | intracellular | - | - | -
Sinapate:CoA ligase (AMP-forming) | sinapate + CoA + ATP <-> diphosphate(3-) + AMP + sinapoyl-CoA(4-) | intracellular | 6.2.1.12 | MetaCyc_GHC8_3732_MONOMER | -
4-coumarate:CoA ligase (AMP-forming) | diphosphate(3-) + AMP + 5-hydroxy-feruloyl-CoA <-> CoA + ATP + 5-hydroxyferulate | intracellular | 6.2.1.12 | MetaCyc_GHC8_3732_MONOMER | -
Caffeate:CoA ligase (AMP-forming) | diphosphate(3-) + AMP + caffeoyl-CoA <-> CoA + ATP + trans-caffeate | intracellular | 6.2.1.12 | MetaCyc_GHC8_3732_MONOMER | -
4-Coumarate:CoA ligase (AMP-forming) | diphosphate(3-) + AMP + 4-coumaroyl-CoA <-> CoA + ATP + trans-4-coumarate | intracellular | 6.2.1.12 | MetaCyc_GHC8_3732_MONOMER | -

Subsystem: Phenylpropanoid biosynthesis